Pathway: Carbon metabolism - Methylocella silvestris
KEGG pathway msl01200
Organism: Methylocella silvestris (Prokaryotes > Bacteria > Alphaproteobacteria > Methylocella)
Projected from a reference pathway through KEGG orthologs, so not all of it need apply to this organism.
Class: Pathway map

Carbon metabolism is the most basic aspect of life. This map presents an overall view of central carbon metabolism, where the number of carbons is shown for each compound denoted by a circle, excluding a cofactor (CoA, CoM, THF, or THMPT) that is replaced by an asterisk. The map contains carbon utilization pathways of glycolysis (map00010), pentose phosphate pathway (map00030), and citrate cycle (map00020), and six known carbon fixation pathways (map00710 and map00720) as well as some pathways of methane metabolism (map00680). The six carbon fixation pathways are: (1) reductive pentose phosphate cycle (Calvin cycle) in plants and cyanobacteria that perform oxygenic photosynthesis, (2) reductive citrate cycle in photosynthetic green sulfur bacteria and some chemolithoautotrophs, (3) 3-hydroxypropionate bi-cycle in photosynthetic green nonsulfur bacteria, two variants of 4-hydroxybutyrate pathways in Crenarchaeota called (4) hydroxypropionate-hydroxybutyrate cycle and (5) dicarboxylate-hydroxybutyrate cycle, and (6) reductive acetyl-CoA pathway in methanogenic bacteria.

## Reductive pentose phosphate cycle (Calvin cycle) (module M00165, complete in this genome)
1. CO2 + D-Ribulose 1,5-bisphosphate => 3-Phospho-D-glycerate. D-Ribulose 1,5-bisphosphate + CO2 + H2O <=> 2 3-Phospho-D-glycerate (R00024, EC 4.1.1.39). Catalysed by ribulose-bisphosphate carboxylase large chain: Msil_1195; ribulose-bisphosphate carboxylase small chain: Msil_1196.
2. 3-Phospho-D-glycerate <=> 3-Phospho-D-glyceroyl phosphate. ATP + 3-Phospho-D-glycerate <=> ADP + 3-Phospho-D-glyceroyl phosphate (R01512, EC 2.7.2.3). Catalysed by phosphoglycerate kinase: Msil_2283.
3. 3-Phospho-D-glyceroyl phosphate <=> D-Glyceraldehyde 3-phosphate. D-Glyceraldehyde 3-phosphate + Orthophosphate + NAD+ <=> 3-Phospho-D-glyceroyl phosphate + NADH + H+ (R01061, EC 1.2.1.12). Catalysed by glyceraldehyde 3-phosphate dehydrogenase (phosphorylating): Msil_2282.
4. D-Glyceraldehyde 3-phosphate <=> Glycerone phosphate (R01015, EC 5.3.1.1). Catalysed by triosephosphate isomerase (TIM): Msil_0508.
5. D-Glyceraldehyde 3-phosphate + Glycerone phosphate <=> D-Fructose 1,6-bisphosphate. D-Fructose 1,6-bisphosphate <=> Glycerone phosphate + D-Glyceraldehyde 3-phosphate (R01068, EC 4.1.2.13). Catalysed by fructose-bisphosphate aldolase, class II: Msil_1194.
6. D-Fructose 1,6-bisphosphate => D-Fructose 6-phosphate. D-Fructose 1,6-bisphosphate + H2O <=> D-Fructose 6-phosphate + Orthophosphate (R00762, EC 3.1.3.11). Catalysed by fructose-1,6-bisphosphatase I: Msil_1191.
7. D-Fructose 6-phosphate + D-Glyceraldehyde 3-phosphate <=> D-Erythrose 4-phosphate + D-Xylulose 5-phosphate (R01067, EC 2.2.1.1). Catalysed by transketolase: Msil_1193.
8. D-Erythrose 4-phosphate + Glycerone phosphate => Sedoheptulose 1,7-bisphosphate. Sedoheptulose 1,7-bisphosphate <=> Glycerone phosphate + D-Erythrose 4-phosphate (R01829, EC 4.1.2.13). Catalysed by fructose-bisphosphate aldolase, class II: Msil_1194.
9. From the product of step 7: D-Erythrose 4-phosphate + D-Fructose 6-phosphate <=> Sedoheptulose 7-phosphate + D-Glyceraldehyde 3-phosphate. Sedoheptulose 7-phosphate + D-Glyceraldehyde 3-phosphate <=> D-Erythrose 4-phosphate + D-Fructose 6-phosphate (R08575, EC 2.2.1.2). Catalysed by transaldolase: Msil_0822.
10. From the product of step 8: Sedoheptulose 1,7-bisphosphate => Sedoheptulose 7-phosphate. Reaction R01845. No gene is listed for this step.
11. Sedoheptulose 7-phosphate + D-Glyceraldehyde 3-phosphate <=> D-Ribose 5-phosphate + D-Xylulose 5-phosphate (R01641, EC 2.2.1.1). Catalysed by transketolase: Msil_1193.
12. D-Ribose 5-phosphate <=> D-Ribulose 5-phosphate (R01056, EC 5.3.1.6). Catalysed by ribose 5-phosphate isomerase A: Msil_0120.
13. From the product of step 11: D-Xylulose 5-phosphate <=> D-Ribulose 5-phosphate. D-Ribulose 5-phosphate <=> D-Xylulose 5-phosphate (R01529, EC 5.1.3.1). Catalysed by ribulose-phosphate 3-epimerase: Msil_1198.
14. D-Ribulose 5-phosphate => D-Ribulose 1,5-bisphosphate. ATP + D-Ribulose 5-phosphate <=> ADP + D-Ribulose 1,5-bisphosphate (R01523, EC 2.7.1.19). Catalysed by phosphoribulokinase: Msil_1192.

## Formaldehyde assimilation, serine pathway (module M00346, complete in this genome)
1. Glycine => L-Serine. 5,10-Methylenetetrahydrofolate + Glycine + H2O <=> Tetrahydrofolate + L-Serine (R00945, EC 2.1.2.1). Catalysed by glycine hydroxymethyltransferase: Msil_2110.
2. L-Serine => Hydroxypyruvate. L-Serine + Glyoxylate <=> Hydroxypyruvate + Glycine (R00588, EC 2.6.1.45). Catalysed by alanine-glyoxylate transaminase / serine-glyoxylate transaminase / serine-pyruvate transaminase: Msil_1714, Msil_3400.
3. Hydroxypyruvate => D-Glycerate. D-Glycerate + NAD+ <=> Hydroxypyruvate + NADH + H+ (R01388, EC 1.1.1.29). Catalysed by glycerate dehydrogenase: Msil_1713.
4. D-Glycerate => 2-Phospho-D-glycerate. D-Glycerate + ATP <=> 2-Phospho-D-glycerate + ADP (R08572, EC 2.7.1.165). Catalysed by glycerate 2-kinase: Msil_1715.
5. 2-Phospho-D-glycerate <=> Phosphoenolpyruvate. 2-Phospho-D-glycerate <=> Phosphoenolpyruvate + H2O (R00658, EC 4.2.1.11). Catalysed by enolase 1/2/3: Msil_0515.
6. Phosphoenolpyruvate => Oxaloacetate. Orthophosphate + Oxaloacetate <=> H2O + Phosphoenolpyruvate + CO2 (R00345, EC 4.1.1.31). Catalysed by phosphoenolpyruvate carboxylase: Msil_1718, Msil_1819.
7. Oxaloacetate <=> (S)-Malate. (S)-Malate + NAD+ <=> Oxaloacetate + NADH + H+ (R00342, EC 1.1.1.37). Catalysed by malate dehydrogenase: Msil_2501.
8. (S)-Malate => L-Malyl-CoA. ATP + (S)-Malate + CoA <=> ADP + Orthophosphate + L-Malyl-CoA (R01256, EC 6.2.1.9). Catalysed by malate-CoA ligase subunit alpha: Msil_1717; malate-CoA ligase subunit beta: Msil_1716.
9. L-Malyl-CoA <=> Glyoxylate. L-Malyl-CoA <=> Acetyl-CoA + Glyoxylate (R00473, EC 4.1.3.24). Catalysed by malyl-CoA/(S)-citramalyl-CoA lyase: Msil_1719.
10. Glyoxylate => Glycine. Reaction R00588 (Msil_1714, Msil_3400), as in step 2 of module M00346.

## Citrate cycle (TCA cycle, Krebs cycle) (module M00009, complete in this genome)
1. Acetyl-CoA + Oxaloacetate <=> Citrate. Citrate + CoA <=> Acetyl-CoA + H2O + Oxaloacetate (R00351, EC 2.3.3.1). Catalysed by citrate synthase: Msil_1681.
2. Citrate => Isocitrate. Citrate <=> cis-Aconitate + H2O (R01325, EC 4.2.1.3). Catalysed by aconitate hydratase: Msil_3509. Then: Isocitrate <=> cis-Aconitate + H2O (R01900, EC 4.2.1.3). Catalysed by aconitate hydratase: Msil_3509. Alternatively: Citrate <=> Isocitrate (R01324, EC 4.2.1.3). Catalysed by aconitate hydratase: Msil_3509.
3. Isocitrate => 2-Oxoglutarate. Isocitrate + NADP+ <=> Oxalosuccinate + NADPH + H+ (R01899, EC 1.1.1.42). Catalysed by isocitrate dehydrogenase: Msil_3530. Then: Oxalosuccinate <=> 2-Oxoglutarate + CO2 (R00268, EC 1.1.1.42). Catalysed by isocitrate dehydrogenase: Msil_3530. Alternatively: Isocitrate + NADP+ <=> 2-Oxoglutarate + CO2 + NADPH + H+ (R00267, EC 1.1.1.42). Catalysed by isocitrate dehydrogenase: Msil_3530.
4. 2-Oxoglutarate + Enzyme N6-(lipoyl)lysine => [Dihydrolipoyllysine-residue succinyltransferase] S-succinyldihydrolipoyllysine. 2-Oxoglutarate + Thiamin diphosphate <=> 3-Carboxy-1-hydroxypropyl-ThPP + CO2 (R00621, EC 1.2.4.2). Catalysed by 2-oxoglutarate dehydrogenase E1 component: Msil_2504. Then: 3-Carboxy-1-hydroxypropyl-ThPP + Enzyme N6-(lipoyl)lysine <=> [Dihydrolipoyllysine-residue succinyltransferase] S-succinyldihydrolipoyllysine + Thiamin diphosphate (R03316, EC 1.2.4.2). Catalysed by 2-oxoglutarate dehydrogenase E1 component: Msil_2504. Alternatively: 2-Oxoglutarate + Enzyme N6-(lipoyl)lysine <=> [Dihydrolipoyllysine-residue succinyltransferase] S-succinyldihydrolipoyllysine + CO2 (R01700, EC 1.2.4.2). Catalysed by 2-oxoglutarate dehydrogenase E1 component: Msil_2504.
5. [Dihydrolipoyllysine-residue succinyltransferase] S-succinyldihydrolipoyllysine => Succinyl-CoA + Enzyme N6-(dihydrolipoyl)lysine. Succinyl-CoA + Enzyme N6-(dihydrolipoyl)lysine <=> CoA + [Dihydrolipoyllysine-residue succinyltransferase] S-succinyldihydrolipoyllysine (R02570, EC 2.3.1.61). Catalysed by 2-oxoglutarate dehydrogenase E2 component (dihydrolipoamide succinyltransferase): Msil_2505.
6. Enzyme N6-(dihydrolipoyl)lysine => Enzyme N6-(lipoyl)lysine. Enzyme N6-(dihydrolipoyl)lysine + NAD+ <=> Enzyme N6-(lipoyl)lysine + NADH + H+ (R07618, EC 1.8.1.4). Catalysed by dihydrolipoyl dehydrogenase: Msil_0522, Msil_2506.
7. Succinyl-CoA <=> Succinate. ATP + Succinate + CoA <=> ADP + Orthophosphate + Succinyl-CoA (R00405, EC 6.2.1.5). Catalysed by succinyl-CoA synthetase alpha subunit: Msil_2503. Alternatively: Succinyl-CoA + Acetate <=> Acetyl-CoA + Succinate (R10343, EC 2.8.3.18). Catalysed by succinyl-CoA:acetate CoA-transferase: Msil_3000.
8. Succinate <=> Fumarate. Quinone + Succinate <=> Hydroquinone + Fumarate (R02164, EC 1.3.5.1). Catalysed by succinate dehydrogenase flavoprotein subunit: Msil_3563; succinate dehydrogenase iron-sulfur subunit: Msil_3562; succinate dehydrogenase cytochrome b subunit: Msil_3565; succinate dehydrogenase membrane anchor subunit: Msil_3564; succinate dehydrogenase flavoprotein subunit: Msil_1725; succinate dehydrogenase iron-sulfur subunit: Msil_1724; succinate dehydrogenase subunit C: Msil_1723; succinate dehydrogenase subunit D: Msil_1722.
9. Fumarate <=> (S)-Malate. (S)-Malate <=> Fumarate + H2O (R01082, EC 4.2.1.2). Catalysed by fumarate hydratase, class I: Msil_0162; fumarate hydratase, class II: Msil_0283.
10. (S)-Malate <=> Oxaloacetate. Reaction R00342 (Msil_2501), as in step 7 of module M00346.

## Glycolysis, core module involving three-carbon compounds (module M00002, complete in this genome)
1. Glycerone phosphate <=> D-Glyceraldehyde 3-phosphate. Reaction R01015 (Msil_0508), as in step 4 of module M00165.
2. D-Glyceraldehyde 3-phosphate <=> 3-Phospho-D-glyceroyl phosphate. Reaction R01061 (Msil_2282), as in step 3 of module M00165.
3. 3-Phospho-D-glyceroyl phosphate <=> 3-Phospho-D-glycerate. Reaction R01512 (Msil_2283), as in step 2 of module M00165.
4. 3-Phospho-D-glycerate <=> 2-Phospho-D-glycerate. 2-Phospho-D-glycerate <=> 3-Phospho-D-glycerate (R01518, EC 5.4.2.11). Catalysed by 2,3-bisphosphoglycerate-dependent phosphoglycerate mutase: Msil_3809; 2,3-bisphosphoglycerate-dependent phosphoglycerate mutase: Msil_2437.
5. 2-Phospho-D-glycerate <=> Phosphoenolpyruvate. Reaction R00658 (Msil_0515), as in step 5 of module M00346.
6. Phosphoenolpyruvate => Pyruvate. ATP + Pyruvate <=> ADP + Phosphoenolpyruvate (R00200, EC 2.7.1.40). Catalysed by pyruvate kinase: Msil_3702.

## Glyoxylate cycle (module M00012, complete in this genome)
1. Acetyl-CoA + Oxaloacetate <=> Citrate. Reaction R00351 (Msil_1681), as in step 1 of module M00009.
2. Citrate => cis-Aconitate. Reaction R01325 (Msil_3509), as in step 2 of module M00009.
3. cis-Aconitate => Isocitrate. Reaction R01900 (Msil_3509), as in step 2 of module M00009.
4. Isocitrate => Glyoxylate. Isocitrate <=> Succinate + Glyoxylate (R00479, EC 4.1.3.1). Catalysed by isocitrate/methylisocitrate lyase: Msil_3157.
5. Acetyl-CoA + Glyoxylate => (S)-Malate. (S)-Malate + CoA <=> Acetyl-CoA + H2O + Glyoxylate (R00472, EC 2.3.3.9). Catalysed by malate synthase: Msil_1325. Alternatively: Reaction R00473 (Msil_1719), as in step 9 of module M00346. Then: L-Malyl-CoA + H2O <=> (S)-Malate + CoA (R10612). No gene is listed for this reaction.
6. (S)-Malate <=> Oxaloacetate. Reaction R00342 (Msil_2501), as in step 7 of module M00346.

## Entner-Doudoroff pathway, glucose-6P => glyceraldehyde-3P + pyruvate (module M00008, complete in this genome)
1. beta-D-Glucose 6-phosphate => D-Glucono-1,5-lactone 6-phosphate. beta-D-Glucose 6-phosphate + NADP+ <=> D-Glucono-1,5-lactone 6-phosphate + NADPH + H+ (R02736, EC 1.1.1.363, 1.1.1.49). Catalysed by glucose-6-phosphate 1-dehydrogenase: Msil_1125.
2. D-Glucono-1,5-lactone 6-phosphate => 6-Phospho-D-gluconate. D-Glucono-1,5-lactone 6-phosphate + H2O <=> 6-Phospho-D-gluconate (R02035, EC 3.1.1.31). Catalysed by 6-phosphogluconolactonase: Msil_1794.
3. 6-Phospho-D-gluconate => 2-Dehydro-3-deoxy-6-phospho-D-gluconate. 6-Phospho-D-gluconate <=> 2-Dehydro-3-deoxy-6-phospho-D-gluconate + H2O (R02036, EC 4.2.1.12). Catalysed by phosphogluconate dehydratase: Msil_1124.
4. 2-Dehydro-3-deoxy-6-phospho-D-gluconate <=> D-Glyceraldehyde 3-phosphate + Pyruvate (R05605, EC 4.1.2.14). Catalysed by 2-dehydro-3-deoxyphosphogluconate aldolase / (4S)-4-hydroxy-2-oxoglutarate aldolase: Msil_1123.

## Glycine cleavage system (module M00621, complete in this genome)
1. Glycine + Lipoylprotein <=> [Protein]-S8-aminomethyldihydrolipoyllysine + CO2 (R03425, EC 1.4.4.2). Catalysed by glycine cleavage system P protein (glycine dehydrogenase) subunit 1: Msil_1215; glycine cleavage system P protein (glycine dehydrogenase) subunit 2: Msil_1214.
2. [Protein]-S8-aminomethyldihydrolipoyllysine + Tetrahydrofolate <=> Dihydrolipoylprotein + 5,10-Methylenetetrahydrofolate + Ammonia (R04125, EC 2.1.2.10). Catalysed by glycine cleavage system T protein (aminomethyltransferase): Msil_1217, Msil_3603, Msil_3605.
3. Dihydrolipoylprotein => Lipoylprotein. Dihydrolipoylprotein + NAD+ <=> Lipoylprotein + NADH + H+ (R03815, EC 1.8.1.4). Catalysed by dihydrolipoyl dehydrogenase: Msil_0522, Msil_2506.
4. From the substrate of step 2: Glycine + Tetrahydrofolate => Ammonia + 5,10-Methylenetetrahydrofolate. Glycine + Tetrahydrofolate + NAD+ <=> 5,10-Methylenetetrahydrofolate + Ammonia + CO2 + NADH + H+ (R01221, EC 1.4.1.27). Catalysed by glycine cleavage system P protein (glycine dehydrogenase) subunit 1: Msil_1215; glycine cleavage system P protein (glycine dehydrogenase) subunit 2: Msil_1214; dihydrolipoyl dehydrogenase: Msil_0522, Msil_2506; glycine cleavage system T protein (aminomethyltransferase): Msil_1217, Msil_3603, Msil_3605; glycine cleavage system H protein: Msil_1216.

## Serine biosynthesis, glycerate-3P => serine (module M00020, complete in this genome)
1. 3-Phospho-D-glycerate => 3-Phosphonooxypyruvate. 3-Phospho-D-glycerate + NAD+ <=> 3-Phosphonooxypyruvate + NADH + H+ (R01513, EC 1.1.1.95). Catalysed by D-3-phosphoglycerate dehydrogenase / 2-oxoglutarate reductase: Msil_1760.
2. 3-Phosphonooxypyruvate => O-Phospho-L-serine. O-Phospho-L-serine + 2-Oxoglutarate <=> 3-Phosphonooxypyruvate + L-Glutamate (R04173, EC 2.6.1.52). Catalysed by phosphoserine aminotransferase: Msil_1381, Msil_1759.
3. O-Phospho-L-serine => L-Serine. O-Phospho-L-serine + H2O <=> L-Serine + Orthophosphate (R00582, EC 3.1.3.3). Catalysed by phosphoserine phosphatase: Msil_1756.

## Propanoyl-CoA metabolism, propanoyl-CoA => succinyl-CoA (module M00741, complete in this genome)
1. Propanoyl-CoA => (S)-Methylmalonyl-CoA. ATP + Propanoyl-CoA + HCO3- <=> ADP + Orthophosphate + (S)-Methylmalonyl-CoA (R01859, EC 6.4.1.3). Catalysed by propionyl-CoA carboxylase alpha subunit: Msil_3786; propionyl-CoA carboxylase beta subunit: Msil_3787.
2. (S)-Methylmalonyl-CoA => (R)-Methylmalonyl-CoA. (R)-Methylmalonyl-CoA <=> (S)-Methylmalonyl-CoA (R02765, EC 5.1.99.1). Catalysed by methylmalonyl-CoA/ethylmalonyl-CoA epimerase: Msil_2934.
3. (R)-Methylmalonyl-CoA <=> Succinyl-CoA (R00833, EC 5.4.99.2). Catalysed by methylmalonyl-CoA mutase: Msil_3784, Msil_3785.

## Pyruvate oxidation, pyruvate => acetyl-CoA (module M00307, complete in this genome)
1. Pyruvate + Thiamin diphosphate => 2-(alpha-Hydroxyethyl)thiamine diphosphate. Pyruvate + Thiamin diphosphate <=> 2-(alpha-Hydroxyethyl)thiamine diphosphate + CO2 (R00014, EC 1.2.4.1). Catalysed by pyruvate dehydrogenase E1 component subunit alpha: Msil_0519; pyruvate dehydrogenase E1 component subunit beta: Msil_0520; pyruvate dehydrogenase E1 component: Msil_1639.
2. 2-(alpha-Hydroxyethyl)thiamine diphosphate + Enzyme N6-(lipoyl)lysine <=> [Dihydrolipoyllysine-residue acetyltransferase] S-acetyldihydrolipoyllysine + Thiamin diphosphate (R03270, EC 1.2.4.1). Catalysed by pyruvate dehydrogenase E1 component subunit alpha: Msil_0519; pyruvate dehydrogenase E1 component subunit beta: Msil_0520; pyruvate dehydrogenase E1 component: Msil_1639.
3. [Dihydrolipoyllysine-residue acetyltransferase] S-acetyldihydrolipoyllysine => Acetyl-CoA + Enzyme N6-(dihydrolipoyl)lysine. Acetyl-CoA + Enzyme N6-(dihydrolipoyl)lysine <=> CoA + [Dihydrolipoyllysine-residue acetyltransferase] S-acetyldihydrolipoyllysine (R02569, EC 2.3.1.12). Catalysed by pyruvate dehydrogenase E2 component (dihydrolipoyllysine-residue acetyltransferase): Msil_0521, Msil_3731.
  Alternative to steps 1-3: Pyruvate => Acetyl-CoA. Pyruvate + CoA + NAD+ <=> Acetyl-CoA + CO2 + NADH + H+ (R00209, EC 1.2.1.104). Catalysed by pyruvate dehydrogenase E1 component subunit alpha: Msil_0519; pyruvate dehydrogenase E1 component subunit beta: Msil_0520; pyruvate dehydrogenase E1 component: Msil_1639; dihydrolipoyl dehydrogenase: Msil_0522, Msil_2506; pyruvate dehydrogenase E2 component (dihydrolipoyllysine-residue acetyltransferase): Msil_0521, Msil_3731. Alternatively: 2 Reduced ferredoxin + Acetyl-CoA + CO2 + 2 H+ <=> 2 Oxidized ferredoxin + Pyruvate + CoA (R01196, EC 1.2.7.1). Catalysed by pyruvate-ferredoxin/flavodoxin oxidoreductase: Msil_2987. Alternatively: Pyruvate + CoA + Oxidized flavodoxin <=> Acetyl-CoA + CO2 + Reduced flavodoxin (R10866, EC 1.2.8.1). Catalysed by pyruvate-ferredoxin/flavodoxin oxidoreductase: Msil_2987.
4. Enzyme N6-(dihydrolipoyl)lysine => Enzyme N6-(lipoyl)lysine. Reaction R07618 (Msil_0522, Msil_2506), as in step 6 of module M00009.

## Cysteine biosynthesis, serine => cysteine (module M00021, complete in this genome)
1. L-Serine => O-Acetyl-L-serine. L-Serine + Acetyl-CoA <=> O-Acetyl-L-serine + CoA (R00586, EC 2.3.1.30). Catalysed by serine O-acetyltransferase: Msil_2419, Msil_3618.
2. O-Acetyl-L-serine + Hydrogen sulfide => L-Cysteine. O-Acetyl-L-serine + Hydrogen sulfide <=> L-Cysteine + Acetate (R00897, EC 2.5.1.47). Catalysed by cysteine synthase: Msil_0178, Msil_0499.

## Phosphate acetyltransferase-acetate kinase pathway, acetyl-CoA => acetate (module M00579, complete in this genome)
1. Acetyl-CoA <=> Acetyl phosphate. Acetyl-CoA + Orthophosphate <=> CoA + Acetyl phosphate (R00230, EC 2.3.1.8). Catalysed by phosphate acetyltransferase: Msil_2705.
2. Acetyl phosphate <=> Acetate. ATP + Acetate <=> ADP + Acetyl phosphate (R00315, EC 2.7.2.1). Catalysed by acetate kinase: Msil_2706, Msil_2978.

## Methane oxidation, methanotroph, methane => formaldehyde (module M00174, complete in this genome)
1. Methane => Methanol. Methane + Oxygen + NADH + H+ <=> Methanol + NAD+ + H2O (R01142, EC 1.14.13.25). Catalysed by methane monooxygenase component A alpha chain: Msil_1262; methane monooxygenase component A beta chain: Msil_1263; methane monooxygenase component A gamma chain: Msil_1265; methane monooxygenase regulatory protein B: Msil_1264; methane monooxygenase component C: Msil_1267; methane monooxygenase component D: Msil_1266.
2. Methanol => Formaldehyde. Methanol + 2 Ferricytochrome cL <=> Formaldehyde + 2 Ferrocytochrome cL + 2 H+ (R01146, EC 1.1.2.7). Catalysed by methanol dehydrogenase (cytochrome c) subunit 1: Msil_0471; methanol dehydrogenase (cytochrome c) subunit 2: Msil_0474.

## CAM (Crassulacean acid metabolism), light (module M00169, complete in this genome)
1. (S)-Malate <=> Pyruvate + CO2. (S)-Malate + NADP+ <=> Pyruvate + CO2 + NADPH + H+ (R00216, EC 1.1.1.40). Catalysed by malate dehydrogenase (oxaloacetate-decarboxylating)(NADP+): Msil_0083.
2. Pyruvate => Phosphoenolpyruvate. ATP + Pyruvate + Orthophosphate <=> AMP + Phosphoenolpyruvate + Diphosphate (R00206, EC 2.7.9.1). Catalysed by pyruvate, orthophosphate dikinase: Msil_0716, Msil_1615, Msil_3442.

## Pentose phosphate pathway (Pentose phosphate cycle) (module M00004, partly present)
1. beta-D-Glucose 6-phosphate => D-Glucono-1,5-lactone 6-phosphate. Reaction R02736 (Msil_1125), as in step 1 of module M00008. Alternatively: beta-D-Glucose 6-phosphate + NAD+ <=> D-Glucono-1,5-lactone 6-phosphate + NADH + H+ (R10907, EC 1.1.1.363). Catalysed by glucose-6-phosphate 1-dehydrogenase: Msil_1125.
2. D-Glucono-1,5-lactone 6-phosphate => 6-Phospho-D-gluconate. Reaction R02035 (Msil_1794), as in step 2 of module M00008.
3. 6-Phospho-D-gluconate => D-Ribulose 5-phosphate. Reaction R01528 or R10221. No gene is listed for this step.
4. D-Ribulose 5-phosphate <=> D-Xylulose 5-phosphate. Reaction R01529 (Msil_1198), as in step 13 of module M00165.
5. From the product of step 3: D-Ribulose 5-phosphate <=> D-Ribose 5-phosphate. Reaction R01056 (Msil_0120), as in step 12 of module M00165.
6. D-Ribose 5-phosphate + D-Xylulose 5-phosphate <=> Sedoheptulose 7-phosphate + D-Glyceraldehyde 3-phosphate. Reaction R01641 (Msil_1193), as in step 11 of module M00165.
7. Sedoheptulose 7-phosphate + D-Glyceraldehyde 3-phosphate <=> D-Erythrose 4-phosphate + D-Fructose 6-phosphate. Reaction R08575 (Msil_0822), as in step 9 of module M00165.
8. D-Erythrose 4-phosphate + D-Xylulose 5-phosphate <=> D-Fructose 6-phosphate + D-Glyceraldehyde 3-phosphate. Reaction R01067 (Msil_1193), as in step 7 of module M00165.
9. D-Fructose 6-phosphate <=> alpha-D-Glucose 6-phosphate. alpha-D-Glucose 6-phosphate <=> D-Fructose 6-phosphate (R13199, EC 5.3.1.9). Catalysed by glucose-6-phosphate isomerase: Msil_1859.
10. alpha-D-Glucose 6-phosphate <=> beta-D-Glucose 6-phosphate (R02739, EC 5.3.1.9). Catalysed by glucose-6-phosphate isomerase: Msil_1859.

## Ethylmalonyl pathway (module M00373, partly present)
1. Acetyl-CoA <=> Acetoacetyl-CoA. 2 Acetyl-CoA <=> CoA + Acetoacetyl-CoA (R00238, EC 2.3.1.9). Catalysed by acetyl-CoA C-acetyltransferase: Msil_2996.
2. Acetoacetyl-CoA <=> (R)-3-Hydroxybutanoyl-CoA. (R)-3-Hydroxybutanoyl-CoA + NADP+ <=> Acetoacetyl-CoA + NADPH + H+ (R01977, EC 1.1.1.36). Catalysed by acetoacetyl-CoA reductase: Msil_2997.
3. (R)-3-Hydroxybutanoyl-CoA <=> Crotonoyl-CoA. Reaction R03027. No gene is listed for this step.
4. Crotonoyl-CoA => (2S)-Ethylmalonyl-CoA. Reaction R09291. No gene is listed for this step.
5. (2S)-Ethylmalonyl-CoA <=> (2R)-Ethylmalonyl-CoA (R09979, EC 5.1.99.1). Catalysed by methylmalonyl-CoA/ethylmalonyl-CoA epimerase: Msil_2934.
6. (2R)-Ethylmalonyl-CoA => (2S)-Methylsuccinyl-CoA. Reaction R09292. No gene is listed for this step.
7. (2S)-Methylsuccinyl-CoA => 2-Methylfumaryl-CoA. Reaction R09293. No gene is listed for this step.
8. 2-Methylfumaryl-CoA <=> L-erythro-3-Methylmalyl-CoA. Reaction R05076. No gene is listed for this step.
9. L-erythro-3-Methylmalyl-CoA <=> Propanoyl-CoA + Glyoxylate. Propanoyl-CoA + Glyoxylate <=> L-erythro-3-Methylmalyl-CoA (R00934, EC 4.1.3.24). Catalysed by malyl-CoA/(S)-citramalyl-CoA lyase: Msil_1719.
10. Glyoxylate <=> L-Malyl-CoA. Reaction R00473 (Msil_1719), as in step 9 of module M00346.
11. L-Malyl-CoA => (S)-Malate. Reaction R10612. No gene is listed for this step.
12. From the product of step 9: Propanoyl-CoA => (S)-Methylmalonyl-CoA. Reaction R01859 (Msil_3786, Msil_3787), as in step 1 of module M00741.
13. (S)-Methylmalonyl-CoA => (R)-Methylmalonyl-CoA. Reaction R02765 (Msil_2934), as in step 2 of module M00741.
14. (R)-Methylmalonyl-CoA => Succinyl-CoA. Reaction R00833 (Msil_3784, Msil_3785), as in step 3 of module M00741.

## Photorespiration (module M00532, partly present)
1. D-Ribulose 1,5-bisphosphate => 2-Phosphoglycolate + 3-Phospho-D-glycerate. D-Ribulose 1,5-bisphosphate + Oxygen <=> 3-Phospho-D-glycerate + 2-Phosphoglycolate (R03140, EC 4.1.1.39). Catalysed by ribulose-bisphosphate carboxylase large chain: Msil_1195; ribulose-bisphosphate carboxylase small chain: Msil_1196.
2. 2-Phosphoglycolate => Glycolate. Reaction R01334. No gene is listed for this step.
3. Glycolate + Oxygen => Glyoxylate + Hydrogen peroxide. Reaction R00475. No gene is listed for this step.
4. Hydrogen peroxide => Oxygen. 2 Hydrogen peroxide <=> Oxygen + 2 H2O (R00009, EC 1.11.1.6). Catalysed by catalase: Msil_2091, Msil_2465, Msil_3597.
5. From the product of step 3: Glyoxylate + L-Glutamate => 2-Oxoglutarate + Glycine. Glycine + 2-Oxoglutarate <=> Glyoxylate + L-Glutamate (R00372, EC 2.6.1.44). Catalysed by alanine-glyoxylate transaminase / serine-glyoxylate transaminase / serine-pyruvate transaminase: Msil_1714, Msil_3400.
  Alternative to step 5: Glyoxylate => Glycine. L-Alanine + Glyoxylate <=> Pyruvate + Glycine (R00369, EC 2.6.1.44). Catalysed by alanine-glyoxylate transaminase / serine-glyoxylate transaminase / serine-pyruvate transaminase: Msil_1714, Msil_3400.
6. Glycine => L-Serine. Reaction R00945 (Msil_2110), as in step 1 of module M00346.
7. L-Serine + Glyoxylate => Hydroxypyruvate + Glycine. Reaction R00588 (Msil_1714, Msil_3400), as in step 2 of module M00346.
8. Hydroxypyruvate => D-Glycerate. Reaction R01388 (Msil_1713), as in step 3 of module M00346.
9. D-Glycerate => 3-Phospho-D-glycerate. Reaction R01514. No gene is listed for this step.
10. From the product of step 7: Glycine => Ammonia. Reaction R01221 (Msil_1215, Msil_1214, Msil_0522, Msil_2506, Msil_1217, Msil_3603, Msil_3605, Msil_1216), as in step 4 of module M00621.

## Further reactions
  Acetyl-CoA => Malonyl-CoA. ATP + Acetyl-CoA + HCO3- <=> ADP + Orthophosphate + Malonyl-CoA (R00742, EC 6.4.1.2). Catalysed by acetyl-CoA carboxylase, biotin carboxylase subunit: Msil_3858; acetyl-CoA carboxylase carboxyl transferase subunit alpha: Msil_0167; acetyl-CoA carboxylase carboxyl transferase subunit beta: Msil_1403; acetyl-CoA carboxylase biotin carboxyl carrier protein: Msil_3859.
  3-Hydroxypropionyl-CoA => Propenoyl-CoA. 3-Hydroxypropionyl-CoA <=> Propenoyl-CoA + H2O (R03045, EC 4.2.1.17). Catalysed by 3-hydroxyacyl-CoA dehydrogenase / enoyl-CoA hydratase / 3-hydroxybutyryl-CoA epimerase / enoyl-CoA isomerase: Msil_1395.
  (3S)-Citramalyl-CoA <=> Acetyl-CoA + Pyruvate (R00237, EC 4.1.3.25). Catalysed by malyl-CoA/(S)-citramalyl-CoA lyase: Msil_1719.
  Crotonoyl-CoA <=> (S)-3-Hydroxybutanoyl-CoA. (S)-3-Hydroxybutanoyl-CoA <=> Crotonoyl-CoA + H2O (R03026, EC 4.2.1.17). Catalysed by 3-hydroxyacyl-CoA dehydrogenase / enoyl-CoA hydratase / 3-hydroxybutyryl-CoA epimerase / enoyl-CoA isomerase: Msil_1395.
  (S)-3-Hydroxybutanoyl-CoA <=> Acetoacetyl-CoA. (S)-3-Hydroxybutanoyl-CoA + NAD+ <=> Acetoacetyl-CoA + NADH + H+ (R01975, EC 1.1.1.35). Catalysed by 3-hydroxyacyl-CoA dehydrogenase / enoyl-CoA hydratase / 3-hydroxybutyryl-CoA epimerase / enoyl-CoA isomerase: Msil_1395; 3-hydroxyacyl-CoA dehydrogenase: Msil_1742.
  Pyruvate => Oxaloacetate. ATP + Pyruvate + HCO3- <=> ADP + Orthophosphate + Oxaloacetate (R00344, EC 6.4.1.1). Catalysed by pyruvate carboxylase: Msil_1360.
  alpha-D-Glucose => alpha-D-Glucose 6-phosphate. ATP + alpha-D-Glucose <=> ADP + alpha-D-Glucose 6-phosphate (R01786, EC 2.7.1.2). Catalysed by glucokinase: Msil_0161.
  CO2 <=> Formylmethanofuran. Formylmethanofuran + 2 Oxidized ferredoxin + H2O <=> Methanofuran + 2 Reduced ferredoxin + CO2 + 2 H+ (R03015, EC 1.2.7.12). Catalysed by formylmethanofuran dehydrogenase subunit A: Msil_2401; formylmethanofuran dehydrogenase subunit B: Msil_2400; formylmethanofuran dehydrogenase subunit C: Msil_2403.
  Formylmethanofuran => 5-Formyl-5,6,7,8-tetrahydromethanopterin. Formylmethanofuran + 5,6,7,8-Tetrahydromethanopterin <=> Methanofuran + 5-Formyl-5,6,7,8-tetrahydromethanopterin (R03390, EC 2.3.1.101). Catalysed by formylmethanofuran--tetrahydromethanopterin N-formyltransferase: Msil_2402.
  5-Formyl-5,6,7,8-tetrahydromethanopterin <=> 5,10-Methenyltetrahydromethanopterin. 5,10-Methenyltetrahydromethanopterin + H2O <=> 5-Formyl-5,6,7,8-tetrahydromethanopterin + H+ (R03464, EC 3.5.4.27). Catalysed by methenyltetrahydromethanopterin cyclohydrolase: Msil_2387.
  Acetate => Acetyl-CoA. ATP + Acetate + CoA <=> AMP + Diphosphate + Acetyl-CoA (R00235, EC 6.2.1.1). Catalysed by acetyl-CoA synthetase: Msil_1226.
  Formate + Tetrahydrofolate => 10-Formyltetrahydrofolate. Tetrahydrofolate + Formate + ATP <=> ADP + Orthophosphate + 10-Formyltetrahydrofolate (R00943, EC 6.3.4.3). Catalysed by formate--tetrahydrofolate ligase: Msil_1712.
  10-Formyltetrahydrofolate => 5,10-Methenyltetrahydrofolate. 5,10-Methenyltetrahydrofolate + H2O <=> 10-Formyltetrahydrofolate + H+ (R01655, EC 3.5.4.9). Catalysed by methylenetetrahydrofolate dehydrogenase (NADP+) / methenyltetrahydrofolate cyclohydrolase: Msil_1881.
  5,10-Methenyltetrahydrofolate => 5,10-Methylenetetrahydrofolate. 5,10-Methylenetetrahydrofolate + NADP+ <=> 5,10-Methenyltetrahydrofolate + NADPH (R01220, EC 1.5.1.5). Catalysed by methylenetetrahydrofolate dehydrogenase (NADP+) / methenyltetrahydrofolate cyclohydrolase: Msil_1881.
  5,10-Methylenetetrahydrofolate => 5-Methyltetrahydrofolate. 5-Methyltetrahydrofolate + NAD+ <=> 5,10-Methylenetetrahydrofolate + NADH + H+ (R07168, EC 1.5.1.54). Catalysed by methylenetetrahydrofolate reductase (NADH): Msil_3544.
  Oxaloacetate => Phosphoenolpyruvate. ATP + Oxaloacetate <=> ADP + Phosphoenolpyruvate + CO2 (R00341, EC 4.1.1.49). Catalysed by phosphoenolpyruvate carboxykinase (ATP): Msil_1375.
  D-Ribose 5-phosphate <=> 5-Phospho-alpha-D-ribose 1-diphosphate. ATP + D-Ribose 5-phosphate <=> AMP + 5-Phospho-alpha-D-ribose 1-diphosphate (R01049, EC 2.7.6.1). Catalysed by ribose-phosphate pyrophosphokinase: Msil_0174, Msil_2165.
  (Z)-But-2-ene-1,2,3-tricarboxylate <=> (2S,3R)-3-Hydroxybutane-1,2,3-tricarboxylate. (2S,3R)-3-Hydroxybutane-1,2,3-tricarboxylate <=> (Z)-But-2-ene-1,2,3-tricarboxylate + H2O (R04425, EC 4.2.1.99). Catalysed by aconitate hydratase A / 2-methylisocitrate dehydratase: Msil_3509.
  (S)-3-Hydroxybutanoyl-CoA <=> Acetoacetyl-CoA. (S)-3-Hydroxybutanoyl-CoA + NADP+ <=> Acetoacetyl-CoA + NADPH + H+ (R01976, EC 1.1.1.157). Catalysed by 3-hydroxybutyryl-CoA dehydrogenase: Msil_1012.
  2-Oxoglutarate => Succinyl-CoA. 2-Oxoglutarate + CoA + NAD+ <=> Succinyl-CoA + CO2 + NADH + H+ (R08549, EC 1.2.1.105). Catalysed by 2-oxoglutarate dehydrogenase E1 component: Msil_2504; dihydrolipoyl dehydrogenase: Msil_0522, Msil_2506; 2-oxoglutarate dehydrogenase E2 component (dihydrolipoamide succinyltransferase): Msil_2505.
  alpha-D-Glucose 6-phosphate <=> beta-D-Fructose 6-phosphate (R02740, EC 5.3.1.9). Catalysed by glucose-6-phosphate isomerase: Msil_1859.
  L-Serine => Ammonia + Pyruvate. L-Serine <=> Pyruvate + Ammonia (R00220, EC 4.3.1.17, 4.3.1.19). Catalysed by L-serine dehydratase: Msil_1803; threonine dehydratase: Msil_1820.
  Formylmethanofuran => Formate. Formylmethanofuran + H2O <=> Formate + Methanofuran (R08060, EC 1.2.7.12). Catalysed by formylmethanofuran dehydrogenase subunit A: Msil_2401; formylmethanofuran dehydrogenase subunit B: Msil_2400; formylmethanofuran dehydrogenase subunit C: Msil_2403.
  Formate => CO2. Formate + NAD+ <=> H+ + CO2 + NADH (R00519, EC 1.17.1.9). Catalysed by formate dehydrogenase: Msil_2451; formate dehydrogenase major subunit: Msil_3325, Msil_3656; formate dehydrogenase iron-sulfur subunit: Msil_3326, Msil_3655; formate dehydrogenase subunit delta: Msil_3658; formate dehydrogenase subunit gamma: Msil_3327, Msil_3654.
  5,10-Methylenetetrahydromethanopterin => 5,10-Methenyltetrahydromethanopterin. 5,10-Methylenetetrahydromethanopterin + NADP+ <=> 5,10-Methenyltetrahydromethanopterin + NADPH (R08059, EC 1.5.1.-). Catalysed by methylene-tetrahydromethanopterin dehydrogenase: Msil_2385.
  D-Gluconic acid => 6-Phospho-D-gluconate. ATP + D-Gluconic acid <=> ADP + 6-Phospho-D-gluconate (R01737, EC 2.7.1.12). Catalysed by gluconokinase: Msil_3028.
  Formaldehyde => 5,10-Methylenetetrahydromethanopterin. 5,6,7,8-Tetrahydromethanopterin + Formaldehyde <=> 5,10-Methylenetetrahydromethanopterin + H2O (R08058, EC 4.2.1.147). Catalysed by 5,6,7,8-tetrahydromethanopterin hydro-lyase: Msil_1799, Msil_2390.

## Modules complete in this genome
  Serine biosynthesis, glycerate-3P => serine (M00020)
  Cysteine biosynthesis, serine => cysteine (M00021)
  Formaldehyde assimilation, serine pathway (M00346)
  Citrate cycle, first carbon oxidation, oxaloacetate => 2-oxoglutarate (M00010)
  Citrate cycle, second carbon oxidation, 2-oxoglutarate => oxaloacetate (M00011)
  Glyoxylate cycle (M00012)
  Glycolysis, core module involving three-carbon compounds (M00002)
  PRPP biosynthesis, ribose-5P => PRPP (M00005)
  Pentose phosphate pathway, non-oxidative phase, fructose-6P => ribose-5P (M00007)
  Entner-Doudoroff pathway, glucose-6P => glyceraldehyde-3P + pyruvate (M00008)
  Citrate cycle (TCA cycle, Krebs cycle) (M00009)
  Propanoyl-CoA metabolism, propanoyl-CoA => succinyl-CoA (M00741)
  Glycine cleavage system (M00621)
  Phosphate acetyltransferase-acetate kinase pathway, acetyl-CoA => acetate (M00579)
  Methane oxidation, methanotroph, methane => formaldehyde (M00174)
  CAM (Crassulacean acid metabolism), dark (M00168)
  Pyruvate oxidation, pyruvate => acetyl-CoA (M00307)
  Reductive pentose phosphate cycle (Calvin cycle) (M00165)
  CAM (Crassulacean acid metabolism), light (M00169)
